Path2Models BMID000000141372: genome-scale metabolic model of Actinobacillus pleuropneumoniae serotype 5b (strain L20)
Generated automatically from KEGG and MetaCyc with the SuBliMinaL Toolbox for the Path2Models project (PMID 24180668). The file also holds 1651 placeholder transport steps without genes, one for each metabolite, which are not listed.

The model has 1661 reactions, 3239 metabolites and 1212 genes. Metabolites by compartment: intracellular 1603, extracellular 1603, biomass 33.
The model assigns no subsystems; reactions are grouped by the KEGG pathway of their KEGG reaction, so a group may be only a fragment of its pathway. Arrows are two-way because the pipeline did not curate directions.

Subsystems (reactions, genes):
- Reactions with no subsystem: 665, 414
- Purine metabolism: 96, 110
- Pyrimidine metabolism: 76, 68
- Fatty acid biosynthesis: 44, 14
- Arginine and proline metabolism: 40, 43
- Pyruvate metabolism: 38, 58
- Glycolysis / Gluconeogenesis: 36, 53
- Amino sugar and nucleotide sugar metabolism: 35, 53
- Cysteine and methionine metabolism: 32, 36
- Ubiquinone and other terpenoid-quinone biosynthesis: 29, 30
- Phenylalanine, tyrosine and tryptophan biosynthesis: 29, 36
- Methane metabolism: 28, 53
- Folate biosynthesis: 27, 26
- Glycine, serine and threonine metabolism: 26, 47
- Alanine, aspartate and glutamate metabolism: 26, 33
- Fatty acid degradation: 25, 11
- Pentose phosphate pathway: 24, 39
- Carbon fixation pathways in prokaryotes: 24, 47
- One carbon pool by folate: 24, 20
- Valine, leucine and isoleucine biosynthesis: 24, 24
- Fructose and mannose metabolism: 23, 37
- Aminoacyl-tRNA biosynthesis: 23, 49
- Citrate cycle (TCA cycle): 22, 28
- Glyoxylate and dicarboxylate metabolism: 22, 27
- Nitrogen metabolism: 21, 18
- Lipopolysaccharide biosynthesis: 21, 35
- Carbon fixation in photosynthetic organisms: 19, 29
- Fatty acid elongation: 19, 7
- Vitamin B6 metabolism: 19, 11
- Starch and sucrose metabolism: 18, 21
- Biotin metabolism: 18, 16
- Valine, leucine and isoleucine degradation: 17, 13
- Galactose metabolism: 17, 14
- Glycerophospholipid metabolism: 16, 28
- Pentose and glucuronate interconversions: 15, 16
- Lysine biosynthesis: 15, 23
- Terpenoid backbone biosynthesis: 15, 21
- Porphyrin and chlorophyll metabolism: 15, 25
- Sulfur metabolism: 14, 15
- Pantothenate and CoA biosynthesis: 14, 24
- Peptidoglycan biosynthesis: 13, 18
- Thiamine metabolism: 12, 12
- Butanoate metabolism: 11, 20
- Selenocompound metabolism: 11, 17
- Nicotinate and nicotinamide metabolism: 11, 16
- Propanoate metabolism: 10, 16
- Histidine metabolism: 10, 18
- Riboflavin metabolism: 10, 10
- Ascorbate and aldarate metabolism: 9, 17
- Glycerolipid metabolism: 9, 18
- Phenylalanine metabolism: 9, 12
- Glutathione metabolism: 8, 13
- Biosynthesis of unsaturated fatty acids: 8, 11
- Benzoate degradation: 8, 6
- Tyrosine metabolism: 8, 11
- D-Glutamine and D-glutamate metabolism: 6, 11
- alpha-Linolenic acid metabolism: 6, 3
- Steroid degradation: 6, 1
- C5-Branched dibasic acid metabolism: 5, 13
- Inositol phosphate metabolism: 4, 4
- Lysine degradation: 4, 3
- Tryptophan metabolism: 4, 3
- Aminobenzoate degradation: 4, 4
- Geraniol degradation: 4, 2
- Taurine and hypotaurine metabolism: 4, 7
- Nitrotoluene degradation: 4, 3
- Lipoic acid metabolism: 4, 2
- Cyanoamino acid metabolism: 3, 8
- Glucosinolate biosynthesis: 3, 3
- Xylene degradation: 3, 3
- Streptomycin biosynthesis: 3, 4
- Chloroalkane and chloroalkene degradation: 3, 4
- Limonene and pinene degradation: 3, 2
- Caprolactam degradation: 3, 3
- Novobiocin biosynthesis: 2, 5
- Isoquinoline alkaloid biosynthesis: 2, 3
- Tropane, piperidine and pyridine alkaloid biosynthesis: 2, 4
- Dioxin degradation: 2, 2
- Phosphonate and phosphinate metabolism: 2, 2
- D-Alanine metabolism: 2, 4
- Polyketide sugar unit biosynthesis: 2, 3
- Naphthalene degradation: 2, 3
- Sphingolipid metabolism: 2, 1
- Glycosphingolipid biosynthesis - ganglio series: 2, 1
- Retinol metabolism: 2, 2
- Glycosaminoglycan degradation: 2, 1
- Biosynthesis of siderophore group nonribosomal peptides: 1, 2
- Atrazine degradation: 1, 6
- Benzoxazinoid biosynthesis: 1, 3
- Biosynthesis of vancomycin group antibiotics: 1, 2
- Tetracycline biosynthesis: 1, 4
- Aflatoxin biosynthesis: 1, 4
- beta-Alanine metabolism: 1, 1
- Ethylbenzene degradation: 1, 3
- Zeatin biosynthesis: 1, 1
- Biosynthesis of ansamycins: 1, 1
- Bisphenol degradation: 1, 1
- Toluene degradation: 1, 1

Biomass reaction BIOMASS_REACTION: glycine + L-tyrosine zwitterion + L-aspartate(1-) + L-lysinium(1+) + L-threonine zwitterion + L-isoleucine zwitterion + L-leucine zwitterion + L-valine zwitterion + L-argininium(1+) + L-asparagine zwitterion + glutamate(1-) + L-glutamine zwitterion + L-proline + L-histidine zwitterion + L-alanine zwitterion + L-serine + L-cysteine zwitterion + L-methionine zwitterion + L-phenylalanine + L-tryptophan zwitterion + AMP + GMP(3-) + CMP + UMP(2-) + dAMP + dGMP(2-) + dCMP(2-) + dTMP + glycogen + ATP => ADP + phosphate + biomass